One subsystem of KBase model GCF_000283575.1, a genome-scale metabolic model of Oscillibacter valericigenes Sjm18-20: 7 reactions and 2 genes.
The model file names no subsystems; reactions are grouped by the subsystem or pathway that their identifiers have in BiGG, VMH, KEGG or MetaCyc, so a group may be only a fragment of its pathway.

1. chorismate:L-glutamine aminotransferase, EC 2.6.1.85
   L-Glutamine + Chorismate <-> L-Glutamate + ADC  (cytosol)
   Genes: OBV_RS20200
   KEGG R01716

2. 7,8-dihydropteroate:L-glutamate ligase (ADP-forming), EC 6.3.2.12, 6.3.2.17
   ATP + L-Glutamate + Dihydropteroate -> ADP + Phosphate + H+ + Dihydrofolate  (cytosol)
   Genes: OBV_RS05585
   KEGG R02237

3. Tetrahydrofolate:L-glutamate gamma-ligase (ADP-forming), EC 6.3.2.17
   ATP + L-Glutamate + Tetrahydrofolate -> ADP + Phosphate + H+ + THF-L-glutamate  (cytosol)
   Genes: OBV_RS05585
   KEGG R00942

4. 4-amino-4-deoxychorismate pyruvate-lyase, EC 4.1.3.38
   ADC -> Pyruvate + H+ + ABEE  (cytosol)
   KEGG R05553

5. 2-amino-4-hydroxy-6-hydroxymethyl-7,8-dihydropteridine:4-aminobenzoate 2-amino-4-hydroxydihydropteridine-6-methenyltransferase, EC 2.5.1.15
   ABEE + 6-hydroxymethyl dihydropterin -> H2O + Dihydropteroate  (cytosol)
   KEGG R03066

6. 2-Amino-4-hydroxy-6-(erythro-1,2,3-trihydroxypropyl) dihydropteridine triphosphate phosphohydrolase (alkaline optimum), EC 3.1.3.1
   3 H2O + 7,8-Dihydroneopterin 3'-triphosphate -> 3 Phosphate + 3 H+ + Dihydroneopterin  (cytosol)
   KEGG R04620

7. 2-amino-4-hydroxy-6-(D-erythro-1,2,3-trihydroxypropyl)-7,8-dihydropteridine glycolaldehyde-lyase, EC 4.1.2.25
   Dihydroneopterin -> Glycolaldehyde + 6-hydroxymethyl dihydropterin  (cytosol)
   KEGG R03504

Genes: OBV_RS20200, OBV_RS05585

Subsystem: Folate biosynthesis